Pathway: Folate biosynthesis - Diaphorobacter sp. JS3051
KEGG pathway dis00790
Organism: Diaphorobacter sp. JS3051 (Prokaryotes > Bacteria > Betaproteobacteria > Diaphorobacter)
Derived from the reference map by orthology, which does not show that the pathway is active here.
Only part of this genome's gene assignments is listed here.
Class: Metabolism > Metabolism of cofactors and vitamins

[PreQ1 biosynthesis, GTP => 7-Aminomethyl-7-deazaguanine (module M00988, complete in this genome)]
1. GTP => Formamidopyrimidine nucleoside triphosphate. Reaction R00428.
2. Formamidopyrimidine nucleoside triphosphate => 2,5-Diaminopyrimidine nucleoside triphosphate. Reaction R05046.
3. 2,5-Diaminopyrimidine nucleoside triphosphate => 2,5-Diamino-6-(5'-triphosphoryl-3',4'-trihydroxy-2'-oxopentyl)-amino-4-oxopyrimidine. Reaction R05048.
4. 2,5-Diamino-6-(5'-triphosphoryl-3',4'-trihydroxy-2'-oxopentyl)-amino-4-oxopyrimidine => 7,8-Dihydroneopterin 3'-triphosphate. Reaction R04639.
5. 7,8-Dihydroneopterin 3'-triphosphate => 6-Carboxy-5,6,7,8-tetrahydropterin. 7,8-Dihydroneopterin 3'-triphosphate + H2O <=> 6-Carboxy-5,6,7,8-tetrahydropterin + Acetaldehyde + Triphosphate (R09959, EC 4.1.2.50). Catalysed by 6-pyruvoyltetrahydropterin/6-carboxytetrahydropterin synthase: I3K84_07995.
6. 6-Carboxy-5,6,7,8-tetrahydropterin => 7-Carboxy-7-carbaguanine. 6-Carboxy-5,6,7,8-tetrahydropterin <=> 7-Carboxy-7-carbaguanine + Ammonia (R10002, EC 4.3.99.3). Catalysed by 7-carboxy-7-deazaguanine synthase: queE (I3K84_07990).
7. 7-Carboxy-7-carbaguanine => 7-Cyano-7-carbaguanine. 2 ATP + Ammonia + 7-Carboxy-7-carbaguanine <=> 2 AMP + 2 Diphosphate + 7-Cyano-7-carbaguanine (R09978, EC 6.3.4.20). Catalysed by 7-cyano-7-deazaguanine synthase: queC (I3K84_01970).
8. 7-Cyano-7-carbaguanine => 7-Aminomethyl-7-carbaguanine. 7-Aminomethyl-7-carbaguanine + 2 NADP+ <=> 7-Cyano-7-carbaguanine + 2 NADPH + 2 H+ (R07605, EC 1.7.1.13). Catalysed by 7-cyano-7-deazaguanine reductase: queF (I3K84_06855).

[Molybdenum cofactor biosynthesis, GTP => molybdenum cofactor (module M00880, partly present)]
1. GTP => (8S)-3',8-Cyclo-7,8-dihydroguanosine 5'-triphosphate. GTP + S-Adenosyl-L-methionine + Reduced acceptor <=> (8S)-3',8-Cyclo-7,8-dihydroguanosine 5'-triphosphate + 5'-Deoxyadenosine + L-Methionine + Acceptor (R09394, EC 4.1.99.22). Catalysed by GTP 3',8-cyclase: moaA (I3K84_02730).
2. (8S)-3',8-Cyclo-7,8-dihydroguanosine 5'-triphosphate => Precursor Z. (8S)-3',8-Cyclo-7,8-dihydroguanosine 5'-triphosphate + H2O <=> Precursor Z + Diphosphate (R11372, EC 4.6.1.17). Catalysed by cyclic pyranopterin monophosphate synthase: moaC (I3K84_13925), moaC (I3K84_13950).
3. Precursor Z => Molybdopterin. Precursor Z + 2 Thiocarboxy-[sulfur-carrier protein] <=> Molybdopterin + 2 Sulfur-carrier protein (R09395, EC 2.8.1.12). Catalysed by molybdopterin synthase catalytic subunit: moaE (I3K84_19635).
4. Molybdopterin => Adenylated molybdopterin. ATP + Molybdopterin <=> Diphosphate + Adenylated molybdopterin (R09726, EC 2.7.7.75). Catalysed by molybdopterin adenylyltransferase: mog (I3K84_17770).
5. Adenylated molybdopterin => Molybdoenzyme molybdenum cofactor. Reaction R09735.

[Further reactions]
* 7,8-Dihydroneopterin 3'-triphosphate => Dihydroneopterin phosphate. 7,8-Dihydroneopterin 3'-triphosphate + H2O <=> Dihydroneopterin phosphate + Diphosphate (R04638, EC 3.6.1.67). Catalysed by dihydroneopterin triphosphate diphosphatase: nudB (I3K84_08670).
* 6-(Hydroxymethyl)-7,8-dihydropterin => 6-Hydroxymethyl-7,8-dihydropterin diphosphate. ATP + 6-(Hydroxymethyl)-7,8-dihydropterin <=> AMP + 6-Hydroxymethyl-7,8-dihydropterin diphosphate (R03503, EC 2.7.6.3). Catalysed by 2-amino-4-hydroxy-6-hydroxymethyldihydropteridine diphosphokinase: folK (I3K84_00130).
* 6-(Hydroxymethyl)-7,8-dihydropterin => Dihydropteroate. 6-(Hydroxymethyl)-7,8-dihydropterin + 4-Aminobenzoate <=> Dihydropteroate + H2O (R03066, EC 2.5.1.15). Catalysed by dihydropteroate synthase: folP (I3K84_05495).
* 6-Hydroxymethyl-7,8-dihydropterin diphosphate => Dihydropteroate. 6-Hydroxymethyl-7,8-dihydropterin diphosphate + 4-Aminobenzoate <=> Diphosphate + Dihydropteroate (R03067, EC 2.5.1.15). Catalysed by dihydropteroate synthase: folP.
* Dihydropteroate => Dihydrofolate. ATP + Dihydropteroate + L-Glutamate <=> ADP + Orthophosphate + Dihydrofolate (R02237, EC 6.3.2.12, 6.3.2.17). Catalysed by dihydrofolate synthase / folylpolyglutamate synthase: folC (I3K84_01995).
* GTP => 2,5-Diamino-6-(5-phospho-D-ribosylamino)pyrimidin-4(3H)-one. GTP + 4 H2O <=> Formate + 2,5-Diamino-6-(5-phospho-D-ribosylamino)pyrimidin-4(3H)-one + 2 Orthophosphate (R00425, EC 3.5.4.25). Catalysed by 3,4-dihydroxy 2-butanone 4-phosphate synthase / GTP cyclohydrolase II: ribB (I3K84_01755).
* 7,8-Dihydroneopterin 3'-triphosphate => 6-Pyruvoyltetrahydropterin. 7,8-Dihydroneopterin 3'-triphosphate <=> 6-Pyruvoyltetrahydropterin + Triphosphate (R04286, EC 4.2.3.12). Catalysed by 6-pyruvoyltetrahydropterin/6-carboxytetrahydropterin synthase: I3K84_07995.
* Tetrahydrofolate <=> THF-L-glutamate. ATP + Tetrahydrofolate + L-Glutamate <=> ADP + Orthophosphate + THF-L-glutamate (R00942, EC 6.3.2.17). Catalysed by dihydrofolate synthase / folylpolyglutamate synthase: folC.
* Chorismate => 4-Amino-4-deoxychorismate. Chorismate + L-Glutamine <=> 4-Amino-4-deoxychorismate + L-Glutamate (R01716, EC 2.6.1.85). Catalysed by para-aminobenzoate synthetase / 4-amino-4-deoxychorismate lyase: pabB (I3K84_08005).
* 4-Amino-4-deoxychorismate => 4-Aminobenzoate. 4-Amino-4-deoxychorismate <=> 4-Aminobenzoate + Pyruvate (R05553, EC 4.1.3.38). Catalysed by para-aminobenzoate synthetase / 4-amino-4-deoxychorismate lyase: pabB.
* THF-polyglutamate <=> THF-polyglutamate. ATP + THF-polyglutamate(n) + L-Glutamate <=> ADP + Orthophosphate + THF-polyglutamate(n+1) (R04241, EC 6.3.2.17). Catalysed by dihydrofolate synthase / folylpolyglutamate synthase: folC.

[Modules complete in this genome]
* PreQ1 biosynthesis, GTP => 7-Aminomethyl-7-deazaguanine (M00988)
